# Peptidoglycan biosynthesis - Spirosoma sp. SC4-14
KEGG pathway spio00550
Organism: Spirosoma sp. SC4-14 (Prokaryotes > Bacteria > Bacteroidota > Spirosoma)
Genes are placed on KEGG's reference pathway by orthology. The organism may not use every step.
Only part of this genome's gene assignments is listed here.
Class: Metabolism > Glycan biosynthesis and metabolism

Peptidoglycan is a macromolecule made of long aminosugar strands cross-linked by short peptides. It forms the cell wall in bacteria surrounding the cytoplasmic membrane. The glycan strands are typically comprised of repeating N-acetylglucosamine (GlcNAc) and N-acetylmuramic acid (MurNAc) disaccharides. Each MurNAc is linked to a peptide of three to five amino acid residues. Disaccharide subunits are first assembled on the cytoplasmic side of the bacterial membrane on a polyisoprenoid anchor (lipid I and II). Polymerization of disaccharide subunits by transglycosylases and cross-linking of glycan strands by transpeptidases occur on the other side of the membrane. Bacterial cell wall biosynthesis inhibitors form a major class of antibiotics.

Reactions:
- UDP-N-acetyl-alpha-D-glucosamine => UDP-N-acetyl-3-(1-carboxyvinyl)-D-glucosamine. Phosphoenolpyruvate + UDP-N-acetyl-alpha-D-glucosamine <=> UDP-N-acetyl-3-(1-carboxyvinyl)-D-glucosamine + Orthophosphate (R00660, EC 2.5.1.7). Catalysed by UDP-N-acetylglucosamine 1-carboxyvinyltransferase: murA (WBJ53_05895).
- UDP-N-acetylmuramoyl-L-alanine => UDP-N-acetylmuramoyl-L-alanyl-D-glutamate. ATP + UDP-N-acetylmuramoyl-L-alanine + D-Glutamate <=> ADP + Orthophosphate + UDP-N-acetylmuramoyl-L-alanyl-D-glutamate (R02783, EC 6.3.2.9). Catalysed by UDP-N-acetylmuramoylalanine--D-glutamate ligase: murD (WBJ53_28695).
- UDP-N-acetylmuramoyl-L-alanyl-gamma-D-glutamyl-L-lysine + D-Alanyl-D-alanine => UDPMurNAc(oyl-L-Ala-D-gamma-Glu-L-Lys-D-Ala-D-Ala). ATP + UDP-N-acetylmuramoyl-L-alanyl-gamma-D-glutamyl-L-lysine + D-Alanyl-D-alanine <=> ADP + Orthophosphate + UDPMurNAc(oyl-L-Ala-D-gamma-Glu-L-Lys-D-Ala-D-Ala) (R04573, EC 6.3.2.10). Catalysed by UDP-N-acetylmuramoyl-tripeptide--D-alanyl-D-alanine ligase: murF (WBJ53_24935).
- MurAc(oyl-L-Ala-D-gamma-Glu-L-Lys-D-Ala-D-Ala)-diphospho-undecaprenol => Undecaprenyl-diphospho-N-acetylmuramoyl-(N-acetylglucosamine)-L-alanyl-gamma-D-glutamyl-L-lysyl-D-alanyl-D-alanine. MurAc(oyl-L-Ala-D-gamma-Glu-L-Lys-D-Ala-D-Ala)-diphospho-undecaprenol + UDP-N-acetyl-alpha-D-glucosamine <=> Undecaprenyl-diphospho-N-acetylmuramoyl-(N-acetylglucosamine)-L-alanyl-gamma-D-glutamyl-L-lysyl-D-alanyl-D-alanine + UDP (R05662, EC 2.4.1.227). Catalysed by UDP-N-acetylglucosamine--N-acetylmuramyl-(pentapeptide) pyrophosphoryl-undecaprenol N-acetylglucosamine transferase: murG (WBJ53_28685).
- UDP-N-acetylmuramoyl-L-alanyl-D-glutamate => UDP-N-acetylmuramoyl-L-alanyl-gamma-D-glutamyl-meso-2,6-diaminopimelate. ATP + UDP-N-acetylmuramoyl-L-alanyl-D-glutamate + meso-2,6-Diaminoheptanedioate <=> ADP + Orthophosphate + UDP-N-acetylmuramoyl-L-alanyl-gamma-D-glutamyl-meso-2,6-diaminopimelate (R02788, EC 6.3.2.13). Catalysed by UDP-N-acetylmuramoyl-L-alanyl-D-glutamate--2,6-diaminopimelate ligase: WBJ53_28750.
- UDP-N-acetylmuramoyl-L-alanyl-gamma-D-glutamyl-meso-2,6-diaminopimelate + D-Alanyl-D-alanine => UDP-N-acetylmuramoyl-L-alanyl-D-glutamyl-6-carboxy-L-lysyl-D-alanyl-D-alanine. ATP + UDP-N-acetylmuramoyl-L-alanyl-gamma-D-glutamyl-meso-2,6-diaminopimelate + D-Alanyl-D-alanine <=> ADP + Orthophosphate + UDP-N-acetylmuramoyl-L-alanyl-D-glutamyl-6-carboxy-L-lysyl-D-alanyl-D-alanine (R04617, EC 6.3.2.10). Catalysed by UDP-N-acetylmuramoyl-tripeptide--D-alanyl-D-alanine ligase: murF.
- Undecaprenyl-diphospho-N-acetylmuramoyl-L-alanyl-D-glutamyl-meso-2,6-diaminopimeloyl-D-alanyl-D-alanine => Undecaprenyl-diphospho-N-acetylmuramoyl-(N-acetylglucosamine)-L-alanyl-D-glutamyl-meso-2,6-diaminopimeloyl-D-alanyl-D-alanine. Undecaprenyl-diphospho-N-acetylmuramoyl-L-alanyl-D-glutamyl-meso-2,6-diaminopimeloyl-D-alanyl-D-alanine + UDP-N-acetyl-alpha-D-glucosamine <=> Undecaprenyl-diphospho-N-acetylmuramoyl-(N-acetylglucosamine)-L-alanyl-D-glutamyl-meso-2,6-diaminopimeloyl-D-alanyl-D-alanine + UDP (R05032, EC 2.4.1.227). Catalysed by UDP-N-acetylglucosamine--N-acetylmuramyl-(pentapeptide) pyrophosphoryl-undecaprenol N-acetylglucosamine transferase: murG.

Other genes on the map:
- pbpC (WBJ53_02745): penicillin-binding protein 1C [K05367; EC 2.4.99.28]
- rodA (WBJ53_26800): peptidoglycan glycosyltransferase [K05837; EC 2.4.99.28]
